2-Oxocarboxylic acid metabolism - Cebidichthys violaceus (monkeyface prickleback)
KEGG pathway cve01210
Organism: Cebidichthys violaceus (monkeyface prickleback) (Eukaryotes > Animals > Fishes > other Teleostei)
Projected from a reference pathway through KEGG orthologs, so not all of it need apply to this organism.
Class: Pathway map

2-Oxocarboxylic acids, also called 2-oxo acids and alpha-keto acids, are the most elementary set of metabolites that includes pyruvate (2-oxopropanoate), 2-oxobutanoate, oxaloacetate (2-oxosuccinate) and 2-oxoglutarate. This diagram illustrates the architecture of chain extension and modification reaction modules for 2-oxocarboxylic acids. The chain extension module RM001 is a tricarboxylic pathway where acetyl-CoA derived carbon is used to extend the chain length by one. The chain modification modules RM002 (including RM032) and RM033, together with a reductive amination step (RC00006 or RC00036), generate basic and branched-chain amino acids, respectively. The modification module RM030 is used in the biosynthesis of glucosinolates, a class of plant secondary metabolites, for conversion to oxime followed by addition of thio-glucose moiety. Furthermore, the chain extension from 2-oxoadipate to 2-oxosuberate is followed by coenzyme B biosynthesis in methonogenic archaea.

## Citrate cycle, first carbon oxidation, oxaloacetate => 2-oxoglutarate (module M00010, complete in this genome)
Step 1: Oxaloacetate + Acetyl-CoA => Citrate. Citrate + CoA <=> Acetyl-CoA + H2O + Oxaloacetate (R00351, EC 2.3.3.1). Catalysed by citrate synthase: cs (137889758).
Step 2: Citrate => Isocitrate. Citrate <=> cis-Aconitate + H2O (R01325, EC 4.2.1.3). Catalysed by aconitate hydratase: aco1 (137874786), aco2 (137878133). Then: Isocitrate <=> cis-Aconitate + H2O (R01900, EC 4.2.1.3). Catalysed by aconitate hydratase: aco1, aco2. Alternatively: Citrate <=> Isocitrate (R01324, EC 4.2.1.3). Catalysed by aconitate hydratase: aco1, aco2.
Step 3: Isocitrate => 2-Oxoglutarate. Isocitrate + NADP+ <=> Oxalosuccinate + NADPH + H+ (R01899, EC 1.1.1.42). Catalysed by isocitrate dehydrogenase: idh1 (137866583), idh2 (137881159), 137887447. Then: Oxalosuccinate <=> 2-Oxoglutarate + CO2 (R00268, EC 1.1.1.42). Catalysed by isocitrate dehydrogenase: idh1, idh2, 137887447. Alternatively: Isocitrate + NADP+ <=> 2-Oxoglutarate + CO2 + NADPH + H+ (R00267, EC 1.1.1.42). Catalysed by isocitrate dehydrogenase: idh1, idh2, 137887447. Alternatively: Isocitrate + NAD+ <=> 2-Oxoglutarate + CO2 + NADH + H+ (R00709, EC 1.1.1.41). Catalysed by isocitrate dehydrogenase (NAD+): idh3b (137879471), idh3a (137881756), 137886378, idh3g (137889654), 137889801.

## Further reactions
3-Methyl-2-oxobutanoic acid <=> L-Valine. L-Valine + 2-Oxoglutarate <=> 3-Methyl-2-oxobutanoic acid + L-Glutamate (R01214, EC 2.6.1.42). Catalysed by branched-chain amino acid aminotransferase: bcat1 (137877077), bcat2 (137884095).
(S)-3-Methyl-2-oxopentanoic acid <=> L-Isoleucine. L-Isoleucine + 2-Oxoglutarate <=> (S)-3-Methyl-2-oxopentanoic acid + L-Glutamate (R02199, EC 2.6.1.42). Catalysed by branched-chain amino acid aminotransferase: bcat1, bcat2.
L-Glutamate => N-Acetyl-L-glutamate. Acetyl-CoA + L-Glutamate <=> CoA + N-Acetyl-L-glutamate (R00259, EC 2.3.1.1). Catalysed by N-acetylglutamate synthase: nags (137888225).
N-Acetylornithine => L-Ornithine. N-Acetylornithine + H2O <=> Acetate + L-Ornithine (R00669, EC 3.5.1.14). Catalysed by aminoacylase: 137873729.
2-Oxoglutarate <=> L-Glutamate. L-Alanine + 2-Oxoglutarate <=> Pyruvate + L-Glutamate (R00258, EC 2.6.1.2). Catalysed by alanine transaminase: si:ch211-217a12.1 (137871802), gpt2 (137872472), 137883488, 137883541, 137887986, gpt (137892607).
Links 2-Oxoglutarate + L-Phenylalanine and L-Glutamate + Phenylpyruvate. L-Phenylalanine + 2-Oxoglutarate <=> Phenylpyruvate + L-Glutamate (R00694, EC 2.6.1.1). Catalysed by aspartate aminotransferase, cytoplasmic: got1l1 (137867348), 137874339, got1 (137880933); aspartate aminotransferase, mitochondrial: got2b (137887457).
Links 2-Oxoglutarate + L-Tyrosine and L-Glutamate + 3-(4-Hydroxyphenyl)pyruvate. L-Tyrosine + 2-Oxoglutarate <=> 3-(4-Hydroxyphenyl)pyruvate + L-Glutamate (R00734, EC 2.6.1.1). Catalysed by aspartate aminotransferase, cytoplasmic: got1l1, 137874339, got1; aspartate aminotransferase, mitochondrial: got2b.
2-Oxoglutarate => Succinyl-CoA. 2-Oxoglutarate + CoA + NAD+ <=> Succinyl-CoA + CO2 + NADH + H+ (R08549, EC 1.2.1.105). Catalysed by 2-oxoglutarate dehydrogenase E1 component: ogdha (137866825), ogdhb (137869164), ogdhl (137880466); dihydrolipoyl dehydrogenase: dldh (137881390); 2-oxoglutarate dehydrogenase E2 component (dihydrolipoamide succinyltransferase): dlst (137880388), 137882361.
2-Oxoadipate => Glutaryl-CoA. 2-Oxoadipate + CoA + NAD+ <=> Glutaryl-CoA + CO2 + NADH + H+ (R01933, EC 1.2.1.-). Catalysed by dihydrolipoyl dehydrogenase: dldh; 2-oxoglutarate dehydrogenase E2 component (dihydrolipoamide succinyltransferase): dlst, 137882361; 2-oxoadipate dehydrogenase E1 component: dhtkd1 (137881536).
2-Oxoadipate <=> L-2-Aminoadipate. L-2-Aminoadipate + 2-Oxoglutarate <=> 2-Oxoadipate + L-Glutamate (R01939, EC 2.6.1.39). Catalysed by kynurenine/2-aminoadipate aminotransferase: aadat (137885828).
Pyruvate => Acetyl-CoA. Pyruvate + CoA + NAD+ <=> Acetyl-CoA + CO2 + NADH + H+ (R00209, EC 1.2.1.104). Catalysed by pyruvate dehydrogenase E1 component subunit alpha: pdha1b (137872062), pdha1a (137876323); pyruvate dehydrogenase E1 component subunit beta: pdhb (137880712); dihydrolipoyl dehydrogenase: dldh; pyruvate dehydrogenase E2 component (dihydrolipoyllysine-residue acetyltransferase): dlat (137876351).
3-Methyl-2-oxobutanoic acid => 2-Methylpropanoyl-CoA. 3-Methyl-2-oxobutanoic acid + CoA + NAD+ <=> 2-Methylpropanoyl-CoA + CO2 + NADH + H+ (R01210, EC 1.2.1.25). Catalysed by 2-oxoisovalerate dehydrogenase E1 component subunit alpha: bckdha (137874756); 2-oxoisovalerate dehydrogenase E1 component subunit beta: bckdhb (137887230); dihydrolipoyl dehydrogenase: dldh; 2-oxoisovalerate dehydrogenase E2 component (dihydrolipoyl transacylase): dbt (137883727).
2-Oxobutanoate <=> (S)-2-Aminobutanoate. (S)-2-Aminobutanoate + 2-Oxoglutarate <=> 2-Oxobutanoate + L-Glutamate (R10991, EC 2.6.1.42). Catalysed by branched-chain amino acid aminotransferase: bcat1, bcat2.
2-Oxobutanoate <=> (S)-2-Aminobutanoate. L-Alanine + 2-Oxobutanoate <=> Pyruvate + (S)-2-Aminobutanoate (R10992, EC 2.6.1.44). Catalysed by alanine-glyoxylate transaminase / (R)-3-amino-2-methylpropionate-pyruvate transaminase: 137868723, 137868724.
(S)-3-Methyl-2-oxopentanoic acid => (S)-2-Methylbutanoyl-CoA. (S)-3-Methyl-2-oxopentanoic acid + CoA + NAD+ <=> (S)-2-Methylbutanoyl-CoA + CO2 + NADH + H+ (R03171, EC 1.2.1.25). Catalysed by 2-oxoisovalerate dehydrogenase E1 component subunit alpha: bckdha; 2-oxoisovalerate dehydrogenase E1 component subunit beta: bckdhb; dihydrolipoyl dehydrogenase: dldh; 2-oxoisovalerate dehydrogenase E2 component (dihydrolipoyl transacylase): dbt.
Oxaloacetate <=> L-Aspartate. L-Aspartate + 2-Oxoglutarate <=> Oxaloacetate + L-Glutamate (R00355, EC 2.6.1.1). Catalysed by aspartate aminotransferase, cytoplasmic: got1l1, 137874339, got1; aspartate aminotransferase, mitochondrial: got2b.
4-Methyl-2-oxopentanoate <=> L-Leucine. L-Leucine + 2-Oxoglutarate <=> 4-Methyl-2-oxopentanoate + L-Glutamate (R01090, EC 2.6.1.42). Catalysed by branched-chain amino acid aminotransferase: bcat1, bcat2.
4-Methyl-2-oxopentanoate => 3-Methylbutanoyl-CoA. 4-Methyl-2-oxopentanoate + CoA + NAD+ <=> 3-Methylbutanoyl-CoA + CO2 + NADH + H+ (R01651, EC 1.2.1.25). Catalysed by 2-oxoisovalerate dehydrogenase E1 component subunit alpha: bckdha; 2-oxoisovalerate dehydrogenase E1 component subunit beta: bckdhb; dihydrolipoyl dehydrogenase: dldh; 2-oxoisovalerate dehydrogenase E2 component (dihydrolipoyl transacylase): dbt.
L-Alanine <=> Pyruvate. L-Alanine + Glyoxylate <=> Pyruvate + Glycine (R00369, EC 2.6.1.44). Catalysed by alanine-glyoxylate transaminase / (R)-3-amino-2-methylpropionate-pyruvate transaminase: 137868723, 137868724; alanine-glyoxylate transaminase / serine-glyoxylate transaminase / serine-pyruvate transaminase: agxtb (137866168), agxta (137870518).
Links 2-Oxo-5-methylthiopentanoic acid and Homomethionine. 2-Oxo-5-methylthiopentanoic acid + L-Amino acid <=> Homomethionine + 2-Oxo acid (R08622, EC 2.6.1.-). Catalysed by branched-chain amino acid aminotransferase: bcat1, bcat2.
Links 2-Oxo-6-methylthiohexanoic acid and Dihomomethionine. 2-Oxo-6-methylthiohexanoic acid + L-Amino acid <=> Dihomomethionine + 2-Oxo acid (R08626, EC 2.6.1.-). Catalysed by branched-chain amino acid aminotransferase: bcat1, bcat2.

## Modules complete in this genome
Lysine degradation, lysine => saccharopine => acetoacetyl-CoA (M00032)
Citrate cycle, first carbon oxidation, oxaloacetate => 2-oxoglutarate (M00010)
Citrate cycle, second carbon oxidation, 2-oxoglutarate => oxaloacetate (M00011)
Pyruvate oxidation, pyruvate => acetyl-CoA (M00307)
